De Novo Triacylglycerol Biosynthesis TG(21:0/i-19:0/i-15:0) (SMP0035886, PW036788)

Organism: Homo sapiens
Category: Metabolic

Reactions
1. NADH + Dihydroxyacetone phosphate + Hydrogen Ion => NAD + Glycerol 3-phosphate; catalyst: Glycerol-3-phosphate dehydrogenase [NAD(+)], cytoplasmic (GPD1)
2. Heneicosanoyl-CoA + Glycerol 3-phosphate => Coenzyme A + LPA(21:0/0:0); catalyst: Glycerol-3-phosphate acyltransferase 1, mitochondrial (GPAM)
3. LPA(21:0/0:0) + Isononadecanoyl-CoA => Coenzyme A + PA(21:0/i-19:0); catalyst: 1-acyl-sn-glycerol-3-phosphate acyltransferase alpha (AGPAT1)
4. Water + PA(21:0/i-19:0) => DG(21:0/i-19:0/0:0) + Phosphate; catalyst: Phosphatidate phosphatase LPIN1 (LPIN1)
5. DG(21:0/i-19:0/0:0) + Isopentadecanoyl-CoA => Coenzyme A + TG(21:0/i-19:0/i-15:0); catalyst: Diacylglycerol O-acyltransferase 1 (DGAT1)

Linked pathways
Glycolysis via Dihydroxyacetone phosphate

Proteins
Glycerol-3-phosphate acyltransferase 1, mitochondrial (GPAM, Q9HCL2); Glycerol-3-phosphate dehydrogenase [NAD(+)], cytoplasmic (GPD1, P21695); 1-acyl-sn-glycerol-3-phosphate acyltransferase alpha (AGPAT1, Q99943); Diacylglycerol O-acyltransferase 1 (DGAT1, O75907); Phosphatidate phosphatase LPIN1 (LPIN1, Q14693)

Metabolites
Coenzyme A; DG(21:0/i-19:0/0:0); Dihydroxyacetone phosphate; Glycerol 3-phosphate; Heneicosanoyl-CoA; Hydrogen Ion; Isononadecanoyl-CoA; Isopentadecanoyl-CoA; LPA(21:0/0:0); NAD; NADH; PA(21:0/i-19:0); Phosphate; TG(21:0/i-19:0/i-15:0); Water

Description
A triglyceride (TG, triacylglycerol, TAG, or triacylglyceride) is an ester derived from glycerol and three fatty acids. Triglycerides are the main constituents of body fat in humans and other animals, as well as vegetable fat. They are also present in the blood to enable the bidirectional transference of adipose fat and blood glucose from the liver, and are a major component of human skin oils. (Wikipedia) De novo biosynthesis of triglycerides is also known as the phosphatidic acid pathway, and it is mainly associated with the liver and adipose tissue. All membrane-localized enzymes are coloured dark green in the image. First, dihydroxyacetone phosphate (or glycerone phosphate) from glycolysis is used by the cytosolic enzyme glycerol-3-phosphate dehydrogenase [NAD(+)] to synthesize sn-glycerol 3-phosphate. Second, the mitochondrial outer membrane enzyme glycerol-3-phosphate acyltransferase esterifies an acyl-group to the sn-1 position of sn-glycerol 3-phosphate to form 1-acyl-sn-glycerol 3-phosphate (lysophosphatidic acid or LPA). The next three steps are localized to the endoplasmic reticulum membrane. The enzyme 1-acyl-sn-glycerol-3-phosphate acyltransferase converts LPA into phosphatidic acid (1,2-diacyl-sn-glycerol 3-phosphate) by esterifying an acyl-group to the sn-2 position of the glycerol backbone. Next, magnesium-dependent phosphatidate phosphatase catalyzes the conversion of phosphatidic acid into diacylglycerol. Last, the enzyme diacylglycerol O-acyltransferase synthesizes triacylglycerol from diacylglycerol and a fatty acyl-CoA.

References
PMID 18238778, PMID 21873652, PMID 16214399, PMID 8944226, PMID 24549054, PMID 7772607, PMID 14702039, PMID 17974005